Oxidative phosphorylation - Salmonella bongori N268-08
KEGG pathway sbz00190
Organism: Salmonella bongori N268-08 (Prokaryotes > Bacteria > Enterobacteria > Salmonella)
Projected from a reference pathway through KEGG orthologs, so not all of it need apply to this organism.
Class: Metabolism > Energy metabolism

Reactions
Succinate + Quinone => Fumarate + Hydroquinone. Quinone + Succinate <=> Hydroquinone + Fumarate (R02164, EC 1.3.5.1). Catalysed by succinate dehydrogenase flavoprotein subunit: A464_702; succinate dehydrogenase iron-sulfur subunit: A464_703; succinate dehydrogenase cytochrome b subunit: A464_700; succinate dehydrogenase membrane anchor subunit: A464_701; succinate dehydrogenase flavoprotein subunit: A464_4353; succinate dehydrogenase iron-sulfur subunit: A464_4352; succinate dehydrogenase subunit C: A464_4351; succinate dehydrogenase subunit D: A464_4350.
Ubiquinone + NADH + H+ => Ubiquinol + NAD+. Ubiquinone + NADH + H+ + 4 H+ <=> Ubiquinol + NAD+ + 4 H+ (R11945, EC 7.1.1.2). Catalysed by NADH-quinone oxidoreductase subunit A: A464_2443; NADH-quinone oxidoreductase subunit B: A464_2441; NADH-quinone oxidoreductase subunit E: A464_2439; NADH-quinone oxidoreductase subunit F: A464_2438; NADH-quinone oxidoreductase subunit G: A464_2437; NADH-quinone oxidoreductase subunit H: A464_2436; NADH-quinone oxidoreductase subunit I: A464_2435; NADH-quinone oxidoreductase subunit J: A464_2434; NADH-quinone oxidoreductase subunit K: A464_2433; NADH-quinone oxidoreductase subunit L: A464_2432; NADH-quinone oxidoreductase subunit M: A464_2431; NADH-quinone oxidoreductase subunit N: A464_2430; NADH-quinone oxidoreductase subunit C/D: A464_2440.

Other genes on the map
A464_713: putative outer membrane lipoprotein [K00424; EC 7.1.1.7]
A464_1636: putative Cytochrome bd2 subunit I [K00425; EC 7.1.1.7]
A464_1893: Cytochrome d ubiquinol oxidase subunit I [K00425; EC 7.1.1.7]
A464_311: putative Cytochrome bd2 subunit I [K00425; EC 7.1.1.7]
A464_711: Cytochrome d ubiquinol oxidase subunit I [K00425; EC 7.1.1.7]
A464_1637: putative Cytochrome bd2 subunit II [K00426; EC 7.1.1.7]
A464_1894: Cytochrome d ubiquinol oxidase subunit II [K00426; EC 7.1.1.7]
A464_312: putative Cytochrome bd2 subunit II [K00426; EC 7.1.1.7]
A464_712: Cytochrome d ubiquinol oxidase subunit II [K00426; EC 7.1.1.7]
A464_2616: Polyphosphate kinase [K00937; EC 2.7.4.1]
A464_4422: Inorganic pyro phosphatase [K01507; EC 3.6.1.1]
A464_3936: F-type H+-transporting ATPase subunit a [K02108]
A464_3934: F-type H+-transporting ATPase subunit b [K02109]
A464_3935: F-type H+-transporting ATPase subunit c [K02110]
A464_3932: ATP synthase alpha chain [K02111; EC 7.1.2.2, 7.2.2.1]
A464_3930: ATP synthase beta chain [K02112; EC 7.1.2.2, 7.2.2.1]
A464_3933: F-type H+-transporting ATPase subunit delta [K02113]
A464_3929: F-type H+-transporting ATPase subunit epsilon [K02114]
A464_3931: F-type H+-transporting ATPase subunit gamma [K02115]
A464_391: Heme O synthase protoheme IX farnesyl transferase COX10-CtaB [K02257; EC 2.5.1.141]
A464_395: Cytochrome O ubiquinol oxidase subunit II [K02297; EC 7.1.1.3]
A464_394: Cytochrome O ubiquinol oxidase subunit I [K02298; EC 7.1.1.3]
A464_393: cytochrome o ubiquinol oxidase subunit III [K02299]
A464_392: cytochrome o ubiquinol oxidase subunit IV [K02300]
A464_1146: NADH dehydrogenase [K03885; EC 1.6.5.9]
A464_3670: NADH dehydrogenase [K03885; EC 1.6.5.9]

Modules complete in this genome
Fumarate reductase, prokaryotes (M00150)
Cytochrome bd ubiquinol oxidase (M00153)
NADH:quinone oxidoreductase, prokaryotes (M00144)
Succinate dehydrogenase, prokaryotes (M00149)
Cytochrome o ubiquinol oxidase (M00417)
F-type ATPase, prokaryotes and chloroplasts (M00157)
